A KEGG organism pathway
Organism: Aeromonas hydrophila AH10 (Prokaryotes > Bacteria > other Gammaproteobacteria > Aeromonas)
Derived from the reference map by orthology, which does not show that the pathway is active here.

[Genes]
- VU14_10930: hypothetical protein [K02345; EC 2.7.7.7]
- VU14_09720: DNA polymerase III subunit epsilon [K02342; EC 2.7.7.7]
- VU14_14710: DNA polymerase III subunit epsilon [K02342; EC 2.7.7.7]
- dnaE (VU14_16735): DNA polymerase III subunit alpha [K02337; EC 2.7.7.7]
- VU14_10430: DNA polymerase III subunit gamma/tau [K02343; EC 2.7.7.7]
- VU14_11270: ATPase AAA [K02341; EC 2.7.7.7]
- VU14_05405: DNA polymerase III subunit delta [K02340; EC 2.7.7.7]
- VU14_18880: hypothetical protein [K02344; EC 2.7.7.7]
- VU14_03190: DNA polymerase III subunit chi [K02339; EC 2.7.7.7]
- VU14_00225: DNA polymerase III subunit beta [K02338; EC 2.7.7.7]
- VU14_10875: hypothetical protein [K02314; EC 5.6.2.3]
- VU14_17455: DNA helicase [K02314; EC 5.6.2.3]
- dnaG (VU14_18335): DNA primase [K02316; EC 2.7.7.101]
- VU14_01915: single-stranded DNA-binding protein [K03111]
- VU14_14715: ribonuclease H [K03469; EC 3.1.26.4]
- rnhB (VU14_16740): ribonuclease HII [K03470; EC 3.1.26.4]
- VU14_21505: DNA polymerase I [K02335; EC 2.7.7.7]
- ligA (VU14_16535): NAD-dependent DNA ligase LigA [K01972; EC 6.5.1.2]

This pathway is DNA replication - Aeromonas hydrophila AH10.
KEGG pathway ahi03030
Class: Genetic Information Processing > Replication and repair
